Plasmodium cynomolgi strain B_GCF_000321355.1.seed (wupeng1998/PEAR): Porphyrin and chlorophyll metabolism
Organism: Plasmodium cynomolgi strain B
19 reactions and 6 genes.
The model file names no subsystems; reactions are grouped by the subsystem or pathway that their identifiers have in BiGG, VMH, KEGG or MetaCyc, so a group may be only a fragment of its pathway.

- 4 H+ + UroporphyrinogenI → 4 CO2 + CoproporphyrinogenI in the cytosol. Uroporphyrinogen I carboxy-lyase (EC 4.1.1.37), encoded by XP_004223419.1.
- ATP + L-Glutamate + tRNA-Glu → PPi + AMP + H+ + L-Glutamyl-tRNA-Glu in the cytosol. L-Glutamate:tRNA(Glu) ligase (AMP-forming) (EC 6.1.1.17, 6.1.1.24), encoded by XP_004223160.1 or XP_004223160.1.
- 2 5-Aminolevulinate → 2 H2O + H+ + Porphobilinogen in the cytosol. 5-aminolevulinate hydro-lyase (adding 5-aminolevulinate and cyclizing; porphobilinogen-forming) (EC 4.2.1.24), encoded by XP_004224131.1.
- H2O + 4 Porphobilinogen → 4 NH3 + Hydroxymethylbilane in the cytosol. porphobilinogen:(4-[2-carboxyethyl]-3-[carboxymethyl]pyrrol-2-yl)methyltransferase (hydrolysing) (EC 2.5.1.61, 4.3.1.8), encoded by XP_004224254.1.
- Hydroxymethylbilane → H2O + UroporphyrinogenIII in the cytosol. Hydroxymethylbilane hydro-lyase(cyclizing) (EC 4.2.1.75), no gene assigned.
- 4 H+ + UroporphyrinogenIII → 4 CO2 + CoproporphyrinogenIII in the cytosol. Uroporphyrinogen-III carboxy-lyase (EC 4.1.1.37), encoded by XP_004223419.1.
- O2 + 2 H+ + CoproporphyrinogenIII → 2 H2O + 2 CO2 + ProtoporphyrinogenIX in the cytosol. Coproporphyrinogen:oxygen oxidoreductase(decarboxylating) (EC 1.3.3.3), encoded by XP_004222642.1.
- 3 O2 + ProtoporphyrinogenIX → 3 H2O2 + Protoporphyrin in the cytosol. protoporphyrinogen oxidase (EC 1.3.3.4), no gene assigned.
- Protoporphyrin + Fe2+ ⇌ Heme + 2 H+ in the cytosol. protoheme ferro-lyase (protoporphyrin-forming) (EC 4.99.1.1), encoded by XP_004223083.1.
- 2 S-Adenosyl-L-methionine + UroporphyrinogenIII → 2 S-Adenosyl-homocysteine + H+ + Precorrin 2 in the cytosol. S-Adenosyl-L-methionine:uroporphyrin-III C-methyltransferase (EC 2.1.1.107), no gene assigned.
- Precorrin 2 + NAD → Sirohydrochlorin + NADH + 2 H+ in the cytosol. S-Adenosyl-L-methionine:uroporphyrin-III C-methyltransferase (EC 1.3.1.76), no gene assigned.
- Sirohydrochlorin + Fe2+ → 2 H+ + Siroheme in the cytosol. S-Adenosyl-L-methionine:uroporphyrin-III C-methyltransferase (EC 4.99.1.4), no gene assigned.
- ATP + H+ + Cobinamide → Triphosphate + Adenosyl cobinamide in the cytosol. ATP:cobinamide Cobeta-adenosyltransferase (EC 2.5.1.17), no gene assigned.
- Adenosyl cobinamide + ATP → Adenosyl cobinamide phosphate + ADP + H+ in the cytosol. Adenosyl cobinamide kinase (EC 2.7.1.156), no gene assigned.
- GTP + Adenosyl cobinamide phosphate → Adenosylcobinamide-GDP + PPi + H+ in the cytosol. Adenosyl cobinamide phosphate guanyltransferase (EC 2.7.7.62), no gene assigned.
- alpha-Ribazole + Adenosylcobinamide-GDP → H+ + GMP + Calomide in the cytosol. Adenosylcobalamin 5'-phosphate synthase (EC 2.7.8.26), no gene assigned.
- Nicotinate ribonucleotide + Dimethylbenzimidazole → H+ + Niacin + alpha-Ribazole 5'-phosphate in the cytosol. Nicotinate-nucleotide:dimethylbenzimidazole phospho-D-ribosyltransferase (EC 2.4.2.21), no gene assigned.
- alpha-Ribazole 5'-phosphate + H2O → alpha-Ribazole + Phosphate in the cytosol. alpha-ribazole 5-phosphate phosphatase (EC 3.1.3.73), no gene assigned.
- NAD + 7(1)-Hydroxychlorophyll a → NADH + H+ + Chlorophyll b in the cytosol. 7(1)-hydroxychlorophyll-a:NAD+ oxidoreductase (EC 1.1.1.294), no gene assigned.